Polyamine Metabolism in an organism or community that the file does not name
Subsystem of 2016_03_22_sbml_test (marichards/methanococcus), a genome-scale metabolic model of an organism or community that the file does not name. It holds 3 reactions and 2 genes.

- H+ + S-Adenosyl-L-methionine -> CO2 + S-Adenosylmethioninamine in the cytosol. S-Adenosyl-L-methionine carboxy-lyase (EC 4.1.1.50), encoded by kb|g.575.peg.1583.
- Putrescine + S-Adenosylmethioninamine -> H+ + 5-Methylthioadenosine + Spermidine in the cytosol. S-Adenosylmethioninamine:putrescine 3-aminopropyltransferase (EC 2.5.1.16), encoded by kb|g.575.peg.1584.
- H+ + Ornithine -> CO2 + Putrescine in the cytosol. L-Ornithine carboxy-lyase (EC 4.1.1.17), no gene assigned.